AGORA2 Staphylococcus aureus subsp aureus VRS4: Valine, leucine, and isoleucine metabolism
Organism: Staphylococcus aureus subsp aureus VRS4
33 reactions and 26 genes.

- 2-methylbutanoyl-CoA(4-) + dihydrolipoamide <=> S-(2-Methylbutanoyl)-dihydrolipoamide + CoA in the cytosol. (S)-2-methylbutanoyl-CoA:enzyme N6-(dihydrolipoyl)lysine S-(2-methylbutanoyl)transferase (EC 2.3.1.168), encoded by MQG_RS12635.
- dihydrolipoamide + Isovaleryl-CoA <=> S-(2-Methylbutanoyl)-dihydrolipoamide + CoA in the cytosol. 3-methylbutanoyl-CoA:enzyme N6-(dihydrolipoyl)lysine (EC 2.3.1.168), encoded by MQG_RS12635.
- 2-Methyl-1-hydroxybutyl-TPP + lipoamide <=> S-(2-Methylbutanoyl)-dihydrolipoamide + Thiamine diphosphate in the cytosol. LPAMMBT2 (EC 1.2.4.4), encoded by MQG_RS12645 and MQG_RS12640.
- 3-methyl-2-oxobutanoate + H+ + Thiamine diphosphate => 2-Methyl-1-hydroxypropyl-TPP + CO2 in the cytosol. Branched-chain alpha-keto acid dehydrogenase, E1 component, beta subunit (EC 1.2.4.4), encoded by MQG_RS12645 and MQG_RS12640.
- 2-Methyl-1-hydroxypropyl-TPP + lipoamide <=> S-(2-Methylpropanoyl)-dihydrolipoamide + Thiamine diphosphate in the cytosol. LPAMMPT (EC 1.2.4.4), encoded by MQG_RS12645 and MQG_RS12640.
- dihydrolipoamide + isobutyryl-CoA(4-) <=> S-(2-Methylpropanoyl)-dihydrolipoamide + CoA in the cytosol. 2-methylpropanoyl-coa[c]:enzyme N6-(dihydrolipoyl)lysine (EC 2.3.1.168), encoded by MQG_RS12635.
- 3-methyl-2-oxopentanoate + H+ + Thiamine diphosphate => 2-Methyl-1-hydroxybutyl-TPP + CO2 in the cytosol. 3 methyl 2 oxopentanoate decarboxylase (EC 1.2.4.4), encoded by MQG_RS12645 and MQG_RS12640.
- 4-methyl-2-oxopentanoate + H+ + Thiamine diphosphate => 3-Methyl-1-hydroxybutyl-TPP + CO2 in the cytosol. 4-methyl-2-oxopentanoate decarboxylase (EC 1.2.4.4), encoded by MQG_RS12645 and MQG_RS12640.
- 3-Methyl-1-hydroxybutyl-TPP + lipoamide <=> S-(3-Methylbutanoyl)-dihydrolipoamide + Thiamine diphosphate in the cytosol. LPAMMBT (EC 1.2.4.4), encoded by MQG_RS12640 and MQG_RS12645.
- 2-Oxobutanoate + Hydroxy ethyl Thiamin diphosphate <=> (S)-2-Aceto-2-hydroxybutanoate + Thiamine diphosphate in the cytosol. (S)-2-Aceto-2-hydroxybutanoate pyruvate-lyase (carboxylating) (EC 2.2.1.6), encoded by 1116217.3.1937_6.peg or 1116217.3.1938_7.peg.
- (S)-2-Aceto-2-hydroxybutanoate <=> (R)-3-Hydroxy-3-methyl-2-oxopentanoate in the cytosol. (S)-2-Aceto-2-hydroxybutanoate isomerase (EC 1.1.1.86, 5.4.99.3), encoded by MQG_RS15380.
- (R)-2,3-Dihydroxy-3-methylpentanoate + NADP+ <=> (R)-3-Hydroxy-3-methyl-2-oxopentanoate + H+ + NADPH in the cytosol. (R)-2,3-Dihydroxy-3-methylpentanoate:NADP+ oxidoreductase (EC 1.1.1.86), encoded by MQG_RS15380.
- (S)-2-Aceto-2-hydroxybutanoate + H+ + NADPH <=> (R)-2,3-Dihydroxy-3-methylpentanoate + NADP+ in the cytosol. ketol-acid reductoisomerase (2-Acetolactate) (EC 1.1.1.86), encoded by 1116217.3.1939.peg.
- (R)-2,3-Dihydroxy-3-methylpentanoate => 3-methyl-2-oxopentanoate + H2O in the cytosol. Dihydroxy-acid dehydratase (2,3-dihydroxy-3-methylpentanoate) (EC 4.2.1.9), encoded by 1116217.3.1936.peg.
- 2-Oxoglutarate + L-isoleucine <=> 3-methyl-2-oxopentanoate + L-glutamate in the cytosol. Isoleucine Transaminase (EC 2.6.1.42), encoded by 1116217.3.484_18.peg.
- 2-Oxoglutarate + L-leucine <=> 4-methyl-2-oxopentanoate + L-glutamate in the cytosol. Leucine Transaminase (EC 2.6.1.42, 2.6.1.6, 2.6.1.67), encoded by 1116217.3.484_18.peg.
- 2-Oxoglutarate + L-valine <=> 3-methyl-2-oxobutanoate + L-glutamate in the cytosol. Valine Transaminase (EC 2.6.1.42, 2.6.1.6), encoded by 1116217.3.484_18.peg.
- 3-Carboxy-3-hydroxy-4-methylpentanoate + CoA + H+ <=> 3-methyl-2-oxobutanoate + Acetyl-CoA + H2O in the cytosol. 3-methyl-2-oxobutanoate synthase (EC 2.3.3.13, 4.1.3.12), encoded by 1116217.3.1940.peg.
- H+ + Pyruvate + Thiamine diphosphate => CO2 + Hydroxy ethyl Thiamin diphosphate in the cytosol. pyruvatethiamin diphosphate acetaldehydetransferase (EC 2.2.1.6), encoded by MQG_RS06235 or (MQG_RS15375 and MQG_RS15370) or MQG_RS16145 or (MQG_RS10545 and MQG_RS10540).
- (S)-2-Acetolactate + Thiamine diphosphate <=> Hydroxy ethyl Thiamin diphosphate + Pyruvate in the cytosol. 2-Acetolactate pyruvate-lyase (carboxylating) (EC 2.2.1.6), encoded by 1116217.3.1937_6.peg or 1116217.3.1938_7.peg.
- S-Acetyldihydrolipoamide + Thiamine diphosphate => Hydroxy ethyl Thiamin diphosphate + lipoamide in the cytosol. Lipoamide synthase (EC 1.2.4.1), encoded by MQG_RS10545 and MQG_RS10540.
- 2 2-methylbutanoyl-CoA(4-) + O2 => 2 2-methylcrotonoyl-CoA(4-) + 2 H2O in the cytosol. (S)-2-methylbutanoyl-CoA:oxygen 2,3-oxidoreductase (EC 1.3.8.1), encoded by MQG_RS06170 or MQG_RS16520.
- (R)-2,3-Dihydroxy-3-methylbutanoate => 3-methyl-2-oxobutanoate + H2O in the cytosol. dihydroxy-acid dehydratase (2,3-dihydroxy-3-methylbutanoate) (EC 4.2.1.9), encoded by 1116217.3.1936.peg.
- 3-hydroxy-2-methylpropanoate + NAD+ => 2-methyl-3-oxopropanoate + H+ + NADH in the cytosol. 3 hydroxyisobutyrate dehydrogenase (EC 1.1.1.31), encoded by MQG_RS16820 or MQG_RS06450.
- D-erythro-3-Methylmalate + NAD+ => 2-Oxobutanoate + CO2 + NADH in the cytosol. (2R,3S)-3-methylmalate:NAD+ oxidoreductase, encoded by 1116217.3.1941.peg.
- 3-Carboxy-2-hydroxy-4-methylpentanoate + NAD+ <=> 3-Carboxy-4-methyl-2-oxopentanoate + H+ + NADH in the cytosol. 3-isopropylmalate dehydrogenase (EC 1.1.1.85), encoded by 1116217.3.1941.peg.
- 3-Carboxy-4-methyl-2-oxopentanoate + H+ => 4-methyl-2-oxopentanoate + CO2 in the cytosol. 2-Oxo-4-methyl-3-carboxypentanoate decarboxylation (EC 1.1.1.85), no gene assigned.
- 3-Carboxy-2-hydroxy-4-methylpentanoate <=> 2-Isopropylmaleate + H2O in the cytosol. 3-isopropylmalate dehydratase (EC 4.2.1.33), encoded by 1116217.3.1942_15.peg or 1116217.3.1943_16.peg.
- 2-Isopropylmaleate + H2O <=> 3-Carboxy-3-hydroxy-4-methylpentanoate in the cytosol. 2-isopropylmalate hydratase (EC 4.2.1.33), encoded by 1116217.3.1942_15.peg or 1116217.3.1943_16.peg.
- (R)-2,3-Dihydroxy-3-methylbutanoate + NADP+ <=> (S)-2-Acetolactate + H+ + NADPH in the cytosol. ketol-acid reductoisomerase (2,3-dihydroxy-3-methylbutanoate) (EC 1.1.1.86), encoded by 1116217.3.1939.peg.
- (S)-2-Acetolactate <=> 2-Oxo-3-hydroxyisovalerate in the cytosol. (S)-2-Acetolactate isomerase (EC 5.4.99.3, 1.1.1.86), encoded by 1116217.3.1939.peg.
- (R)-2,3-Dihydroxy-3-methylbutanoate + NADP+ <=> 2-Oxo-3-hydroxyisovalerate + H+ + NADPH in the cytosol. ketol-acid reductoisomerase (2,3-dihydroxy-3-methylbutanoate) (EC 1.1.1.86), encoded by 1116217.3.1939.peg.
- 2-methylacetoacetyl-CoA(4-) + CoA => Acetyl-CoA + Propanoyl-CoA in the cytosol. 2-Methylacetyl-CoA thiolase (EC 2.3.1.16), encoded by MQG_RS07055 or MQG_RS08080 or MQG_RS06445.

Genes: MQG_RS15380, MQG_RS12635, MQG_RS12645, MQG_RS12640, 1116217.3.1940.peg, 1116217.3.1937_6.peg, 1116217.3.1938_7.peg, MQG_RS06235, MQG_RS15375, MQG_RS15370, MQG_RS16145, MQG_RS10545, MQG_RS10540, MQG_RS06170, MQG_RS16520, 1116217.3.1939.peg, 1116217.3.1936.peg, MQG_RS16820, MQG_RS06450, 1116217.3.484_18.peg, 1116217.3.1941.peg, 1116217.3.1942_15.peg, 1116217.3.1943_16.peg, MQG_RS07055, MQG_RS08080, MQG_RS06445